Integrated stress response (ISR) signaling pathway - Treponema paraluiscuniculi L2
KEGG pathway tpaa04156
Organism: Treponema paraluiscuniculi L2 (Prokaryotes > Bacteria > Spirochaetota > Treponema)
Genes are placed on KEGG's reference pathway by orthology. The organism may not use every step.
Only part of this genome's gene assignments is listed here.
Class: Cellular Processes > Cell growth and death

[Genes]
  dnaK (TPLL2_0216): molecular chaperone DnaK [K04043]
  groEL (TPLL2_0030): chaperone GroEL [K04077; EC 5.6.1.7]
  htpG (TPLL2_0984): molecular chaperone HtpG [K04079]
